AGORA2 Helicobacter pylori NQ367: Pyrimidine synthesis
Organism: Helicobacter pylori NQ367
10 reactions and 17 genes.
Reactions are grouped by the subsystem they have in other AGORA2 strains.

- 2 ATP + L-glutamine + H2O + Bicarbonate => 2 ADP + Carbamoyl phosphate + L-glutamate + 2 H+ + phosphate in the cytoplasm. Carbamoyl-Phosphate Synthase (Glutamine-Hydrolysing) (EC 6.3.5.5), encoded by HPNQ367_RS05950 and HPNQ367_RS08470.
- L-aspartate + Carbamoyl phosphate => N-Carbamoyl-L-aspartate + H+ + phosphate in the cytoplasm. aspartate carbamoyltransferase (EC 2.1.3.2), encoded by HPNQ367_RS03600 or WP_001124607.1.
- (S)-dihydroorotate + H2O <=> N-Carbamoyl-L-aspartate + H+ in the cytoplasm. Dihydroorotase (EC 3.5.2.3), encoded by HPNQ367_RS03055 or HPNQ367_RS04875 or WP_000924907.1 or WP_000406669.1.
- ATP + L-glutamine + H2O + UTP => ADP + CTP + L-glutamate + 2 H+ + phosphate in the cytoplasm. CTP Synthase (Glutamine) (EC 6.3.4.2), encoded by HPNQ367_RS03685.
- (S)-dihydroorotate + Ubiquinone-8 => Orotate + Ubiquinol-8 in the cytoplasm. dihydoorotic acid dehydrogenase (quinone8) (EC 1.3.5.2), encoded by HPNQ367_RS03365.
- Orotate + 5-Phospho-alpha-D-ribose 1-diphosphate => Orotidine 5-phosphate + Diphosphate in the cytoplasm. Orotidine-5-phosphate pyrophosphate phosphoribosyltransferase (EC 2.4.2.10), encoded by WP_000351564.1 or HPNQ367_RS07720.
- H+ + Orotidine 5-phosphate => CO2 + UMP in the cytoplasm. Orotidine-5-Phosphate Decarboxylase (EC 4.1.1.23), encoded by HPNQ367_RS04205 or WP_001175261.1.
- (S)-dihydroorotate + Menaquinone 8 => Menaquinol 8 + Orotate in the cytoplasm. dihydroorotic acid (menaquinone-8) (EC 1.3.5.2), encoded by HPNQ367_RS03365.
- GTP + Thymidine => dTMP + GDP + H+ in the cytoplasm. thymidine kinase GTPThymidine (EC 2.7.1.21), no gene assigned.
- alpha-D-Ribose 5-phosphate + uracil <=> H2O + Pseudouridine 5-phosphate in the cytoplasm. yUMP synthetase (EC 4.2.1.70), encoded by (HPNQ367_RS02030 and unknown gene) or (HPNQ367_RS01420 and unknown gene and HPNQ367_RS01635 and unknown genes.